AGORA2 Acinetobacter haemolyticus CIP 64 3: Terpenoid backbone biosynthesis
Organism: Acinetobacter haemolyticus CIP 64 3
17 reactions and 15 genes.

reaction | equation | compartment | EC | gene rule | PMID
DXPS: 1-deoxy-D-xylulose 5-phosphate synthase | Glyceraldehyde 3-phosphate + H+ + Pyruvate => CO2 + 1-deoxy-D-xylulose 5-phosphate | cytosol | 4.1.3.37 | 1217659.3.583.peg | -
DXPRIr: 1-deoxy-D-xylulose reductoisomerase, reversible | 1-deoxy-D-xylulose 5-phosphate + H+ + NADPH <=> 2-C-methyl-D-erythritol 4-phosphate + NADP+ | cytosol | 1.1.1.267 | F927_RS01570 or WP_005080885.1 | -
MEPCT: 2-C-methyl-D-erythritol 4-phosphate cytidylyltransferase | 2-C-methyl-D-erythritol 4-phosphate + CTP + H+ => 4-(cytidine 5-diphospho)-2-C-methyl-D-erythritol + Diphosphate | cytosol | 2.7.7.60 | F927_RS00705 or WP_005080575.1 | -
CDPMEK: 4-(cytidine 5-diphospho)-2-C-methyl-D-erythritol kinase | 4-(cytidine 5-diphospho)-2-C-methyl-D-erythritol + ATP => 2-phospho-4-(cytidine 5-diphospho)-2-C-methyl-D-erythritol + ADP + H+ | cytosol | 2.7.1.148 | F927_RS03520 | -
MECDPS: 2-C-methyl-D-erythritol 2,4-cyclodiphosphate synthase | 2-phospho-4-(cytidine 5-diphospho)-2-C-methyl-D-erythritol => 2-C-methyl-D-erythritol 2,4-cyclodiphosphate + CMP | cytosol | 4.6.1.12 | (WP_005080895.1 or F927_RS01625) or DS737_RS07025 | -
MECDPDH2: 2C-methyl-D-erythritol 2,4 cyclodiphosphate dehydratase | 2-C-methyl-D-erythritol 2,4-cyclodiphosphate + NADH => 1-hydroxy-2-methyl-2-(E)-butenyl 4-diphosphate + H2O + NAD+ | cytosol | 1.17.7.1 | F927_RS08100 | -
DMPPS: 1-hydroxy-2-methyl-2-(E)-butenyl 4-diphosphate reductase (dmpp) | 1-hydroxy-2-methyl-2-(E)-butenyl 4-diphosphate + H+ + NADH => Dimethylallyl diphosphate + H2O + NAD+ | cytosol | 1.17.1.2 | WP_005086997.1 or F927_RS15195 | -
DMADPMAT: Dimethylallyl-diphosphate:aspulvinone-E dimethylallyltransferase | Aspulvinone E + 2 Dimethylallyl diphosphate <=> Aspulvinone H + 2 Diphosphate | cytosol | - | F927_RS05005 | -
DMPPS2r: 4-hydroxy-3-methylbut-2-enyl diphosphate reductase (NADP), reversible | 1-hydroxy-2-methyl-2-(E)-butenyl 4-diphosphate + H+ + NADPH <=> Dimethylallyl diphosphate + H2O + NADP+ | cytosol | 1.17.1.2 | F927_RS15195 or WP_005086997.1 | -
LCNGDMAT: dimethylallyl-diphosphate:leachianone-G 2-dimethylallyltransferase | Dimethylallyl diphosphate + Leachianone G <=> Diphosphate + Sophoraflavanone G | cytosol | - | F927_RS05470 | -
IPDPS: 1-hydroxy-2-methyl-2-(E)-butenyl 4-diphosphate reductase (ipdp) | 1-hydroxy-2-methyl-2-(E)-butenyl 4-diphosphate + H+ + NADH => H2O + Isopentenyl diphosphate + NAD+ | cytosol | 1.17.1.2 | WP_005086997.1 or F927_RS15195 | -
HETT: all-trans-Heptaprenyltransferase | all-trans-Heptaprenyl diphosphate + Isopentenyl diphosphate => all-trans-Octaprenyl diphosphate + Diphosphate | cytosol | 2.5.1.90 | - | -
HEXTT: trans-hexaprenyltranstransferase | all-trans-Hexaprenyl diphosphate + Isopentenyl diphosphate => all-trans-Heptaprenyl diphosphate + Diphosphate | cytosol | 2.5.1.30 | - | -
IPFPHS: Hexaprenyl-pyrophosphate-synthase | Farnesyl diphosphate + 3 Isopentenyl diphosphate => all-trans-Hexaprenyl diphosphate + 3 Diphosphate | cytosol | 2.5.1.83 | - | -
IPDPS2: isopentenyl-diphosphateNAD(P)+ oxidoreductase | 1-hydroxy-2-methyl-2-(E)-butenyl 4-diphosphate + H+ + NADPH => H2O + Isopentenyl diphosphate + NADP+ | cytosol | 1.17.1.2 | F927_RS15195 or WP_005086997.1 | -
PCYSOR: S-prenyl-L-cysteine:oxygen oxidoreductase | H2O + O2 + Prenyl-L-cysteine => L-cysteine + Hydrogen peroxide + Prenal | cytosol | - | WP_004637824.1 | -
SDPNPT: solanesyl-diphosphate:4-hydroxybenzoate nonaprenyltransferase | 4-hydroxybenzoate + all-trans-Nonaprenyl diphosphate; solanesyl diphosphate <=> Nonaprenyl-4-hydroxybenzoate + Diphosphate | cytosol | - | F927_RS05005 | -

Genes: F927_RS03520, F927_RS05005, WP_005086997.1, F927_RS15195, F927_RS01570, WP_005080885.1, 1217659.3.583.peg, F927_RS05470, F927_RS08100, WP_005080895.1, F927_RS01625, DS737_RS07025, F927_RS00705, WP_005080575.1, WP_004637824.1